Purine metabolism in Streptococcus pyogenes MGAS15252
Subsystem of Path2Models BMID000000140630, a genome-scale metabolic model of Streptococcus pyogenes MGAS15252. It holds 77 reactions and 65 genes.
The model assigns no subsystems; reactions are grouped by the KEGG pathway of their KEGG reaction, so a group may be only a fragment of its pathway. Arrows are two-way because the pipeline did not curate directions.

- pyruvate + ATP ⇌ H(+) + ADP + phosphoenolpyruvate in the intracellular. ATP:pyruvate 2-O-phosphotransferase (EC 2.7.1.40), encoded by MGAS15252_0990 or MGAS15252_0695 or MGAS15252_0800 or MGAS15252_0801. KEGG R00200.
- H(+) + pyruvate + GTP ⇌ H(+) + GDP(2-) + phosphoenolpyruvate in the intracellular. GTP:pyruvate 2-O-phosphotransferase (EC 2.7.1.40), encoded by MGAS15252_0990 or MGAS15252_0695 or MGAS15252_0800 or MGAS15252_0801. KEGG R00430.
- thioredoxin + GDP(2-) ⇌ thioredoxin disulfide + H2O + dGDP in the intracellular. 2'-Deoxyguanosine 5'-diphosphate:oxidized-thioredoxin 2'-oxidoreductase (EC 1.17.4.1), encoded by MGAS15252_0373 or MGAS15252_0375 or MGAS15252_1062 or MGAS15252_1064. KEGG R02019.
- dGDP + ADP ⇌ ATP + dGMP(2-) in the intracellular. ATP:dGMP phosphotransferase (EC 2.7.4.12, 2.7.4.8), encoded by MGAS15252_1237. KEGG R02090.
- H2O + dGMP(2-) ⇌ 2'-deoxyguanosine + phosphate in the intracellular. 2'-Deoxyguanosine 5'-monophosphate phosphohydrolase (EC 3.1.3.2, 3.1.3.31, 3.1.3.5, 3.1.3.6, 3.6.1.11), encoded by MGAS15252_0703. KEGG R01968.
- guanine + 2-deoxy-alpha-D-ribose 1-phosphate(2-) ⇌ 2'-deoxyguanosine + phosphate in the intracellular. Deoxyguanosine:orthophosphate ribosyltransferase (EC 2.4.2.1, 2.4.2.4), encoded by MGAS15252_0723 or MGAS15252_0724. KEGG R01969.
- H(+) + dGMP(2-) + ADP ⇌ ATP + 2'-deoxyguanosine in the intracellular. ATP:deoxyguanosine 5'-phosphotransferase (EC 2.7.1.113, 2.7.1.74), encoded by MGAS15252_0703. KEGG R01967.
- H2O + dGTP(3-) ⇌ H(+) + diphosphate(3-) + dGMP(2-) in the intracellular. 2'-Deoxyguanosine 5'-triphosphate diphosphohydrolase (EC 3.5.4.25, 3.6.1.-, 3.6.1.19, 3.6.1.23, 3.6.1.55, 3.6.1.56), encoded by MGAS15252_0330. KEGG R01855.
- H2O + L-glutamine zwitterion + 5-phosphoribosyl diphosphate ⇌ diphosphate(3-) + 5-phosphonato-D-ribosylaminium(1-) + L-glutamate in the intracellular. 5-phosphoribosylamine:diphosphate phospho-alpha-D-ribosyltransferase (glutamate-amidating) (EC 2.4.2.14), encoded by MGAS15252_0045. KEGG R01072.
- H2O + 5'-xanthylate(2-) + ATP + L-glutamine zwitterion ⇌ 2 H(+) + diphosphate(3-) + GMP(3-) + AMP + L-glutamate in the intracellular. Xanthosine-5'-phosphate:L-glutamine amido-ligase (AMP-forming) (EC 6.3.4.1, 6.3.5.2), encoded by MGAS15252_0916. KEGG R01231.
- H2O + ATP + L-glutamine zwitterion + N(2)-formyl-N(1)-(5-phospho-D-ribosyl)glycinamide(2-) ⇌ H(+) + 2-(Formamido)-N1-(5-prime-phosphoribosyl)acetamidine + ADP + L-glutamate + phosphate in the intracellular. 5'-Phosphoribosylformylglycinamide:L-glutamine amido-ligase (ADP-forming) (EC 6.3.5.3), encoded by MGAS15252_0044. KEGG R04463.
- H(+) + ATP + 2-(Formamido)-N1-(5-prime-phosphoribosyl)acetamidine ⇌ H(+) + 5-amino-1-(5-phosphonato-D-ribosyl)imidazol-3-ium + ADP + phosphate in the intracellular. 2-(Formamido)-N1-(5-phosphoribosyl)acetamidine cyclo-ligase (ADP-forming) (EC 6.3.3.1), encoded by MGAS15252_0046. KEGG R04208.
- 2 H(+) + 5-carboxylatoamino-1-(5-O-phosphonato-D-ribosyl)imidazole(3-) + ADP + phosphate ⇌ ATP + 5-amino-1-(5-phosphonato-D-ribosyl)imidazol-3-ium + bicarbonate in the intracellular. 5-amino-1-(5-phospho-D-ribosyl)imidazole:carbon-dioxide ligase (ADP-forming) (EC 6.3.4.18), encoded by MGAS15252_0052. KEGG R07404.
- 2 H(+) + GMP(3-) + NADPH ⇌ IMP(2-) + NH4(+) + NADP(+) in the intracellular. inosine-5'-phosphate:NADP+ oxidoreductase (aminating) (EC 1.6.6.8, 1.7.1.7), encoded by MGAS15252_0856. KEGG R01134.
- H(+) + IMP(2-) + L-aspartate(1-) + GTP ⇌ 2 H(+) + GDP(2-) + N(6)-(1,2-dicarboxylatoethyl)-AMP(4-) + phosphate in the intracellular. IMP:L-aspartate ligase (GDP-forming) (EC 6.3.4.4), encoded by MGAS15252_0172. KEGG R01135.
- AMP + fumarate(2-) ⇌ N(6)-(1,2-dicarboxylatoethyl)-AMP(4-) in the intracellular. N6-(1,2-dicarboxyethyl)AMP AMP-lyase (fumarate-forming) (EC 4.3.2.2), encoded by MGAS15252_0054. KEGG R01083.
- H(+) + GMP(3-) + ATP ⇌ GDP(2-) + ADP in the intracellular. ATP:GMP phosphotransferase (EC 2.7.4.8), encoded by MGAS15252_1237. KEGG R00332.
- A 3'-phosphopolynucleotide + phosphate ⇌ GDP(2-) + A 3'-phosphopolynucleotide in the intracellular. polyribonucleotide:phosphate guanylyltransferase (EC 2.7.7.8), encoded by MGAS15252_1507. KEGG R00439.
- A 3'-phosphopolynucleotide + phosphate ⇌ A 3'-phosphopolynucleotide + ADP in the intracellular. polyribonucleotide:phosphate adenylyltransferase (EC 2.7.7.8), encoded by MGAS15252_1507. KEGG R00437.
- ATP + A 3'-phosphopolynucleotide ⇌ diphosphate(3-) + A 3'-phosphopolynucleotide in the intracellular. ATP:polynucleotide adenylyltransferase (EC 2.7.7.19, 2.7.7.48, 2.7.7.6), encoded by MGAS15252_0090 or MGAS15252_0117 or MGAS15252_0118 or MGAS15252_1236 or MGAS15252_1455. KEGG R00435.
- A 3'-phosphopolynucleotide + GTP ⇌ diphosphate(3-) + A 3'-phosphopolynucleotide in the intracellular. GTP:RNA guanylyltransferase (DNA-directed) (EC 2.7.7.48, 2.7.7.6), encoded by MGAS15252_0090 or MGAS15252_0117 or MGAS15252_0118 or MGAS15252_1236 or MGAS15252_1455. KEGG R00441.
- diphosphate(3-) + DNA ⇌ dATP + DNA in the intracellular. Deoxyadenosine 5'-triphosphate:DNA deoxynucleotidyltransferase (DNA-directed) (EC 2.7.7.7), encoded by MGAS15252_0002 or MGAS15252_0195 or MGAS15252_0357 or MGAS15252_0992 or MGAS15252_1051 or MGAS15252_1085 or MGAS15252_1425 or MGAS15252_1518. KEGG R00375.
- thioredoxin + ATP ⇌ thioredoxin disulfide + H2O + dATP in the intracellular. 2'-Deoxyadenosine 5'-triphosphate:oxydized-thioredoxin 2'-oxidoreductase (EC 1.17.4.2), encoded by MGAS15252_1638. KEGG R02014.
- ATP + dADP ⇌ dATP + ADP in the intracellular. ATP:dADP phosphotransferase (EC 2.7.4.6), encoded by MGAS15252_0695 or MGAS15252_0800 or MGAS15252_0801 or MGAS15252_0990. KEGG R01137.
- pyruvate + dATP ⇌ H(+) + dADP + phosphoenolpyruvate in the intracellular. dATP:pyruvate 2-O-phosphotransferase (EC 2.7.1.40), encoded by MGAS15252_0990 or MGAS15252_0695 or MGAS15252_0800 or MGAS15252_0801. KEGG R01138.
- thioredoxin + ADP ⇌ thioredoxin disulfide + H2O + dADP in the intracellular. 2'-Deoxyadenosine 5'-diphosphate:oxidized-thioredoxin 2'-oxidoreductase (EC 1.17.4.1), encoded by MGAS15252_0373 or MGAS15252_0375 or MGAS15252_1062 or MGAS15252_1064. KEGG R02017.
- dADP + ADP ⇌ ATP + dAMP in the intracellular. ATP:dAMP phosphotransferase (EC 2.7.4.11, 2.7.4.3), encoded by MGAS15252_0085. KEGG R01547.
- H2O + dAMP ⇌ 2'-deoxyadenosine + phosphate in the intracellular. 2'-Deoxyadenosine 5'-monophosphate phosphohydrolase (EC 3.1.3.5), encoded by MGAS15252_0703. KEGG R02088.
- adenine + 2-deoxy-alpha-D-ribose 1-phosphate(2-) ⇌ 2'-deoxyadenosine + phosphate in the intracellular. Deoxyadenosine:orthophosphate ribosyltransferase (EC 2.4.2.1, 2.4.2.4), encoded by MGAS15252_0723 or MGAS15252_0724. KEGG R02557.
- H(+) + dAMP + ADP ⇌ ATP + 2'-deoxyadenosine in the intracellular. ATP:deoxyadenosine 5'-phosphotransferase (EC 2.7.1.74, 2.7.1.76), encoded by MGAS15252_0703. KEGG R02089.
- thioredoxin + GTP ⇌ thioredoxin disulfide + H2O + dGTP(3-) in the intracellular. 2'-Deoxyguanosine 5'-triphosphate:oxydized-thioredoxin 2'-oxidoreductase (EC 1.17.4.2), encoded by MGAS15252_1638. KEGG R02020.
- H(+) + ATP + dGDP ⇌ dGTP(3-) + ADP in the intracellular. ATP:dGDP phosphotransferase (EC 2.7.4.6), encoded by MGAS15252_0695 or MGAS15252_0800 or MGAS15252_0801 or MGAS15252_0990. KEGG R01857.
- diphosphate(3-) + DNA ⇌ dGTP(3-) + DNA in the intracellular. Deoxyguanosine 5'-triphosphate:DNA deoxynucleotidyltransferase (DNA-directed) (EC 2.7.7.7), encoded by MGAS15252_0002 or MGAS15252_0195 or MGAS15252_0357 or MGAS15252_0992 or MGAS15252_1051 or MGAS15252_1085 or MGAS15252_1425 or MGAS15252_1518. KEGG R00376.
- pyruvate + dGTP(3-) ⇌ H(+) + dGDP + phosphoenolpyruvate in the intracellular. dGTP:pyruvate 2-O-phosphotransferase (EC 2.7.1.40), encoded by MGAS15252_0990 or MGAS15252_0695 or MGAS15252_0800 or MGAS15252_0801. KEGG R01858.
- adenine + 5-phosphoribosyl diphosphate ⇌ diphosphate(3-) + AMP in the intracellular. AMP:diphosphate phospho-D-ribosyltransferase (EC 2.4.2.7, 2.4.2.8), encoded by MGAS15252_0757. KEGG R00190.
- 2 H(+) + diphosphate(3-) + GMP(3-) + AMP ⇌ NH4(+) + 5'-xanthylate(2-) + ATP in the intracellular. Xanthosine-5'-phosphate:ammonia ligase (AMP-forming) (EC 6.3.4.1, 6.3.5.2), encoded by MGAS15252_0916. KEGG R01230.
- 2 H(+) + carbamoyl phosphate(2-) + ADP ⇌ CO(2) + NH4(+) + ATP in the intracellular. ATP:carbamate phosphotransferase (EC 2.7.2.2), encoded by MGAS15252_1152. KEGG R00150.
- H(+) + NADH(2-) + 5'-xanthylate(2-) ⇌ IMP(2-) + H2O + NAD(+) in the intracellular. IMP:NAD+ oxidoreductase (EC 1.1.1.205), encoded by MGAS15252_1746. KEGG R01130.
- inosine + phosphate ⇌ IMP(2-) + H2O in the intracellular. Inosine 5'-monophosphate phosphohydrolase (EC 3.1.3.1, 3.1.3.31, 3.1.3.5), encoded by MGAS15252_0703. KEGG R01126.
- hypoxanthine + 5-phosphoribosyl diphosphate ⇌ diphosphate(3-) + IMP(2-) in the intracellular. IMP:diphosphate phospho-D-ribosyltransferase (EC 2.4.2.8), encoded by MGAS15252_0012. KEGG R01132.
- H2O + ITP(3-) ⇌ H(+) + diphosphate(3-) + IMP(2-) in the intracellular. Inosine 5'-triphosphate pyrophosphohydrolase (EC 3.6.1.-, 3.6.1.19, 3.6.1.8), encoded by MGAS15252_0330. KEGG R00720.
- IMP(2-) + H2O ⇌ 5-formamido-1-(5-phospho-D-ribosyl)imidazole-4-carboxamide(2-) in the intracellular. IMP 1,2-hydrolase (decyclizing) (EC 2.1.2.3, 3.5.4.10), encoded by MGAS15252_0048. KEGG R01127.
- 10-formyltetrahydrofolate(2-) + 5-amino-1-(5-phospho-D-ribosyl)imidazole-4-carboxamide(2-) ⇌ 5-formamido-1-(5-phospho-D-ribosyl)imidazole-4-carboxamide(2-) + (6S)-5,6,7,8-tetrahydrofolate in the intracellular. 10-Formyltetrahydrofolate:5'-phosphoribosyl-5-amino-4-imidazolecarboxamide formyltransferase (EC 2.1.2.3), encoded by MGAS15252_0048 or MGAS15252_0047 or MGAS15252_0924 or MGAS15252_1618. KEGG R04560.
- ATP + 5-amino-1-(5-phospho-D-ribosyl)imidazole-4-carboxamide(2-) + formate ⇌ 5-formamido-1-(5-phospho-D-ribosyl)imidazole-4-carboxamide(2-) + ADP + phosphate in the intracellular. 5-formaminoimidazole-4-carboxamide-1-beta-D-ribofuranosyl 5'-monophosphate synthetase (EC 6.3.4.-), encoded by MGAS15252_0048. KEGG R06975.
- H(+) + N(2)-formyl-N(1)-(5-phospho-D-ribosyl)glycinamide(2-) + (6S)-5,6,7,8-tetrahydrofolate ⇌ 10-formyltetrahydrofolate(2-) + N(1)-(5-phospho-D-ribosyl)glycinamide(1-) in the intracellular. 10-Formyltetrahydrofolate:5'-phosphoribosylglycinamide formyltransferase (EC 2.1.2.2), encoded by MGAS15252_0047 or MGAS15252_0048 or MGAS15252_0924 or MGAS15252_1618. KEGG R04325.
- H(+) + N(1)-(5-phospho-D-ribosyl)glycinamide(1-) + ADP + phosphate ⇌ glycine + ATP + 5-phosphonato-D-ribosylaminium(1-) in the intracellular. 5-Phospho-D-ribosylamine:glycine ligase (ADP-forming) (EC 6.3.4.13), encoded by MGAS15252_0050. KEGG R04144.
- glycine + 5-formimidoyltetrahydrofolate(2-) ⇌ N-formimidoylglycine zwitterion + (6S)-5,6,7,8-tetrahydrofolate in the intracellular. 5-Formiminotetrahydrofolate:glycine N-formiminotransferase (EC 2.1.2.4), encoded by MGAS15252_1616. KEGG R02729.
- hypoxanthine + D-ribose 5-phosphate ⇌ IMP(2-) + H2O in the intracellular. 5'-Inosinate phosphoribohydrolase (EC 3.2.2.12), encoded by MGAS15252_0012. KEGG R01128.
- 9H-xanthine + 5-phosphoribosyl diphosphate ⇌ diphosphate(3-) + 5'-xanthylate(2-) in the intracellular. XMP:pyrophosphate phosphoribosyltransferase (EC 2.4.2.22, 2.4.2.8), encoded by MGAS15252_0012 or MGAS15252_0858. KEGG R02142.
- guanine + 5-phosphoribosyl diphosphate ⇌ diphosphate(3-) + GMP(3-) in the intracellular. GMP:diphosphate 5-phospho-alpha-D-ribosyltransferase (EC 2.4.2.22, 2.4.2.7, 2.4.2.8), encoded by MGAS15252_0012 or MGAS15252_0858 or MGAS15252_0757. KEGG R01229.
- guanosine + phosphate ⇌ GMP(3-) + H2O in the intracellular. Guanosine 5'-monophosphate phosphohydrolase (EC 3.1.3.1, 3.1.3.2, 3.1.3.25, 3.1.3.31, 3.1.3.5, 3.1.3.6, 3.6.1.11), encoded by MGAS15252_0703. KEGG R01227.
- H2O + GTP ⇌ H(+) + diphosphate(3-) + GMP(3-) in the intracellular. GTP diphosphohydrolase (diphosphate-forming) (EC 3.5.4.25, 3.6.1.19, 3.6.1.55, 3.6.1.8, 3.6.1.9), encoded by MGAS15252_0330. KEGG R00426.
- H(+) + diphosphate(3-) + 5'-xanthylate(2-) ⇌ XTP(3-) + H2O in the intracellular. XTP pyrophosphohydrolase (EC 3.6.1.-, 3.6.1.19), encoded by MGAS15252_0330. KEGG R02720.
- dITP + H2O ⇌ H(+) + diphosphate(3-) + dIMP in the intracellular. 2'-Deoxyinosine-5'-triphosphate pyrophosphohydrolase (EC 3.6.1.-, 3.6.1.19), encoded by MGAS15252_0330. KEGG R03531.
- 5-phosphoribosyl diphosphate + 5-amino-4-imidazolecarboxyamide ⇌ diphosphate(3-) + 5-amino-1-(5-phospho-D-ribosyl)imidazole-4-carboxamide(2-) in the intracellular. 1-(5'-Phosphoribosyl)-5-amino-4-imidazolecarboxamide:pyrophosphate phosphoribosyltransferase (EC 2.4.2.7), encoded by MGAS15252_0757. KEGG R04378.
- (2S)-2-[5-amino-1-(5-O-phosphonato-beta-D-ribosyl)imidazole-4-carboxamido]succinate ⇌ 5-amino-1-(5-phospho-D-ribosyl)imidazole-4-carboxamide(2-) + fumarate(2-) in the intracellular. 1-(5'-Phosphoribosyl)-5-amino-4-(N-succinocarboxamide)-imidazole AMP-lyase (EC 4.3.2.2), encoded by MGAS15252_0054. KEGG R04559.
- H2O + 5'-xanthylate(2-) ⇌ xanthosine + phosphate in the intracellular. Xanthosine 5'-phosphate phosphohydrolase (EC 3.1.3.5), encoded by MGAS15252_0703. KEGG R02719.
- 9H-xanthine + alpha-D-ribose 1-phosphate(2-) ⇌ xanthosine + phosphate in the intracellular. Xanthosine:orthophosphate ribosyltransferase (EC 2.4.2.-, 2.4.2.1), encoded by MGAS15252_0723 or MGAS15252_0724. KEGG R02297.
- H(+) + GTP + ADP ⇌ ATP + GDP(2-) in the intracellular. ATP:GDP phosphotransferase (EC 2.7.4.6, 2.7.4.8), encoded by MGAS15252_0695 or MGAS15252_0800 or MGAS15252_0801 or MGAS15252_0990. KEGG R00330.
- H(+) + AMP + 5-phosphoribosyl diphosphate ⇌ ATP + D-ribose 5-phosphate in the intracellular. ATP:D-ribose-5-phosphate diphosphotransferase (EC 2.7.6.1), encoded by MGAS15252_0039 or MGAS15252_0846. KEGG R01049.
- alpha-D-ribose 1-phosphate(2-) ⇌ D-ribose 5-phosphate in the intracellular. D-Ribose 1,5-phosphomutase (EC 5.4.2.2, 5.4.2.7), encoded by MGAS15252_0721 or MGAS15252_0935. KEGG R01057.
- H2O + ADP-D-ribose ⇌ 2 H(+) + AMP + D-ribose 5-phosphate in the intracellular. ADP-ribose ribophosphohydrolase (EC 3.6.1.-, 3.6.1.13, 3.6.1.21, 3.6.1.53), encoded by MGAS15252_0396. KEGG R01054.
- H(+) + (2S)-2-[5-amino-1-(5-O-phosphonato-beta-D-ribosyl)imidazole-4-carboxamido]succinate + ADP + phosphate ⇌ ATP + L-aspartate(1-) + 5-amino-1-(5-phosphonato-D-ribosyl)imidazole-4-carboxylate in the intracellular. 1-(5-Phosphoribosyl)-5-amino-4-carboxyimidazole:L-aspartate ligase (ADP-forming) (EC 6.3.2.6), encoded by MGAS15252_0043. KEGG R04591.
- 5-amino-1-(5-phosphonato-D-ribosyl)imidazole-4-carboxylate ⇌ 5-carboxylatoamino-1-(5-O-phosphonato-D-ribosyl)imidazole(3-) in the intracellular. 5-carboxyamino-1-(5-phospho-D-ribosyl)imidazole carboxymutase (EC 5.4.99.18), encoded by MGAS15252_0051. KEGG R07405.
- ATP + ADP ⇌ ATP + ADP in the intracellular. ATP:ADP phosphatransferase (EC 2.4.2.12, 2.7.4.6, 3.6.4.10), encoded by MGAS15252_0695 or MGAS15252_0800 or MGAS15252_0801 or MGAS15252_0990. KEGG R00124.
- AMP + ATP ⇌ 2 ADP in the intracellular. ATP:AMP phosphotransferase (EC 2.7.4.3), encoded by MGAS15252_0085. KEGG R00127.
- hypoxanthine + 2-deoxy-alpha-D-ribose 1-phosphate(2-) ⇌ phosphate + 2'-deoxyinosine in the intracellular. Deoxyinosine:orthophosphate ribosyltransferase (EC 2.4.2.1, 2.4.2.4), encoded by MGAS15252_0723 or MGAS15252_0724. KEGG R02748.
- H(+) + ATP + IDP ⇌ ITP(3-) + ADP in the intracellular. ATP:IDP phosphotransferase (EC 2.7.4.6), encoded by MGAS15252_0695 or MGAS15252_0800 or MGAS15252_0801. KEGG R00722.
- H(+) + AMP + guanosine 3'-diphosphate 5'-triphosphate ⇌ ATP + GTP in the intracellular. ATP:GTP 3'-diphosphotransferase (EC 2.7.6.5), encoded by MGAS15252_0848 or MGAS15252_1531. KEGG R00429.
- dIDP + ATP ⇌ dITP + ADP in the intracellular. ATP:dIDP phosphotransferase (EC 2.7.4.6), encoded by MGAS15252_0695 or MGAS15252_0800 or MGAS15252_0801. KEGG R03530.
- H2O + ATP ⇌ H(+) + ADP + phosphate in the intracellular. ATP phosphohydrolase (EC 3.6.3.6), encoded by MGAS15252_0162 or MGAS15252_0163 or MGAS15252_0164 or MGAS15252_0165 or MGAS15252_0166 or MGAS15252_0167 or MGAS15252_0168 or MGAS15252_0169. KEGG R00086.
- H(+) + AMP + ADP ⇌ adenosine + ATP in the intracellular. ATP:adenosine 5'-phosphotransferase (EC 2.7.1.20, 2.7.1.74), encoded by MGAS15252_0703. KEGG R00185.
- adenosine + phosphate ⇌ AMP + H2O in the intracellular. Adenosine 5'-monophosphate phosphohydrolase (EC 3.1.3.1, 3.1.3.2, 3.1.3.31, 3.1.3.5, 3.1.3.6, 3.6.1.11, 3.6.1.5, 3.6.1.9), encoded by MGAS15252_0703. KEGG R00183.
- adenosine + phosphate ⇌ adenine + alpha-D-ribose 1-phosphate(2-) in the intracellular. Adenosine:phosphate alpha-D-ribosyltransferase (EC 2.4.2.1, 2.4.2.28), encoded by MGAS15252_0723 or MGAS15252_0724. KEGG R01561.
- H2O + adenosine ⇌ adenine + beta-D-ribose in the intracellular. Adenosine ribohydrolase (EC 3.2.2.1, 3.2.2.7, 3.2.2.8), encoded by MGAS15252_0723 or MGAS15252_0724. KEGG R01245.
- hypoxanthine + alpha-D-ribose 1-phosphate(2-) ⇌ inosine + phosphate in the intracellular. inosine:phosphate alpha-D-ribosyltransferase (EC 2.4.2.1, 2.4.2.15, 2.4.2.44), encoded by MGAS15252_0723 or MGAS15252_0724. KEGG R01863.
- guanine + alpha-D-ribose 1-phosphate(2-) ⇌ guanosine + phosphate in the intracellular. guanosine:phosphate alpha-D-ribosyltransferase (EC 2.4.2.1, 2.4.2.15), encoded by MGAS15252_0723 or MGAS15252_0724. KEGG R02147.

Genes: MGAS15252_0990, MGAS15252_0695, MGAS15252_0800, MGAS15252_0801, MGAS15252_0039, MGAS15252_0846, MGAS15252_0721, MGAS15252_0935, MGAS15252_0373, MGAS15252_0375, MGAS15252_1062, MGAS15252_1064, MGAS15252_0045, MGAS15252_0050, MGAS15252_0047, MGAS15252_0048, MGAS15252_0924, MGAS15252_1618, MGAS15252_0046, MGAS15252_0054, MGAS15252_0043, MGAS15252_1507, MGAS15252_0090, MGAS15252_0117, MGAS15252_0118, MGAS15252_1236, MGAS15252_1455, MGAS15252_1638, MGAS15252_0002, MGAS15252_0195, MGAS15252_0357, MGAS15252_0992, MGAS15252_1051, MGAS15252_1085, MGAS15252_1425, MGAS15252_1518, MGAS15252_0085, MGAS15252_0172, MGAS15252_0703, MGAS15252_0757, MGAS15252_0723, MGAS15252_0724, MGAS15252_0856, MGAS15252_1746, MGAS15252_0916, MGAS15252_0012, MGAS15252_0858, MGAS15252_1237, MGAS15252_0848, MGAS15252_1531, MGAS15252_0044, MGAS15252_0330, MGAS15252_0396, MGAS15252_1152, MGAS15252_0052, MGAS15252_0051, MGAS15252_0162, MGAS15252_0163, MGAS15252_0164, MGAS15252_0165, MGAS15252_0166, MGAS15252_0167, MGAS15252_0168, MGAS15252_0169, MGAS15252_1616